Fatty acid elongation in Arthrobacter sp. (strain FB24)
Subsystem of Path2Models BMID000000141785, a genome-scale metabolic model of Arthrobacter sp. (strain FB24). It holds 19 reactions and 17 genes.
The model assigns no subsystems; reactions are grouped by the KEGG pathway of their KEGG reaction, so a group may be only a fragment of its pathway. Arrows are two-way because the pipeline did not curate directions.

- CoA + 3-oxohexanoyl-CoA <-> acetyl-CoA(4-) + butanoyl-CoA in the intracellular. butanoyl-CoA:acetyl-CoA C-butanoyltransferase (EC 2.3.1.155, 2.3.1.16, 2.3.1.9), encoded by Arth_0489 or Arth_1160 or Arth_2110 or Arth_2144 or Arth_2986 or Arth_3268 or Arth_4073 or Arth_1655.
- CoA + 3-oxooctanoyl-CoA <-> acetyl-CoA(4-) + hexanoyl-CoA in the intracellular. Hexanoyl-CoA:acetyl-CoA C-acyltransferase (EC 2.3.1.155, 2.3.1.16, 2.3.1.9), encoded by Arth_1655.
- CoA + 3-oxodecanoyl-CoA <-> acetyl-CoA(4-) + octanoyl-CoA(4-) in the intracellular. Octanoyl-CoA:acetyl-CoA C-acyltransferase (EC 2.3.1.155, 2.3.1.16, 2.3.1.9), encoded by Arth_1655.
- CoA + 3-oxolauroyl-CoA <-> acetyl-CoA(4-) + decanoyl-CoA in the intracellular. Decanoyl-CoA:acetyl-CoA C-acyltransferase (EC 2.3.1.155, 2.3.1.16, 2.3.1.9), encoded by Arth_1655.
- CoA + 3-oxotetradecanoyl-CoA <-> acetyl-CoA(4-) + lauroyl-CoA(4-) in the intracellular. Lauroyl-CoA:acetyl-CoA C-acyltransferase (EC 2.3.1.155, 2.3.1.16, 2.3.1.9), encoded by Arth_1655.
- CoA + 3-oxopalmitoyl-CoA(4-) <-> acetyl-CoA(4-) + myristoyl-CoA(4-) in the intracellular. myristoyl-CoA:acetylCoA C-myristoyltransferase (EC 2.3.1.155, 2.3.1.16, 2.3.1.9), encoded by Arth_1655.
- H(+) + NADPH + trans-tetradec-2-enoyl-CoA <-> myristoyl-CoA(4-) + NADP(+) in the intracellular. trans-Tetradec-2-enoyl-CoA reductase (EC 1.3.1.38, 1.3.1.8), encoded by Arth_2142.
- H(+) + (E)-hexadec-2-enoyl-CoA + NADPH <-> NADP(+) + palmitoyl-CoA in the intracellular. hexadecanoyl-CoA:NADP+ trans-2-oxidoreductase (EC 1.3.1.38, 1.3.1.8), encoded by Arth_2142.
- H(+) + NADPH + trans-dodec-2-enoyl-CoA(4-) <-> lauroyl-CoA(4-) + NADP(+) in the intracellular. trans-Dodec-2-enoyl-CoA reductase (EC 1.3.1.38, 1.3.1.8), encoded by Arth_2142.
- H(+) + trans-dec-2-enoyl-CoA + NADPH <-> decanoyl-CoA + NADP(+) in the intracellular. trans-Dec-2-enoyl-CoA reductase (EC 1.3.1.38, 1.3.1.8), encoded by Arth_2142.
- H(+) + NADPH + trans-oct-2-enoyl-CoA <-> octanoyl-CoA(4-) + NADP(+) in the intracellular. trans-Oct-2-enoyl-CoA reductase (EC 1.3.1.38, 1.3.1.8), encoded by Arth_2142.
- H(+) + NADPH + trans-hex-2-enoyl-CoA <-> NADP(+) + hexanoyl-CoA in the intracellular. trans-Hex-2-enoyl-CoA reductase (EC 1.3.1.38, 1.3.1.8), encoded by Arth_2142.
- H2O + palmitoyl-CoA <-> H(+) + palmitate + CoA in the intracellular. Palmitoyl-CoA hydrolase (EC 3.1.2.2, 3.1.2.22), encoded by Arth_2417 or Arth_1547 or Arth_3583.
- H2O + trans-hex-2-enoyl-CoA <-> (S)-3-hydroxyhexanoyl-CoA in the intracellular. (S)-Hydroxyhexanoyl-CoA hydro-lyase (EC 4.2.1.-, 4.2.1.17, 4.2.1.74), encoded by Arth_0421 or Arth_0423.
- H2O + trans-oct-2-enoyl-CoA <-> (S)-3-hydroxyoctanoyl-CoA in the intracellular. (S)-Hydroxyoctanoyl-CoA hydro-lyase (EC 4.2.1.17, 4.2.1.74), encoded by Arth_0421 or Arth_0423.
- H2O + trans-dec-2-enoyl-CoA <-> (S)-3-hydroxydecanoyl-CoA in the intracellular. (S)-Hydroxydecanoyl-CoA hydro-lyase (EC 4.2.1.17, 4.2.1.74), encoded by Arth_0421 or Arth_0423 or MetaCyc_GHIF_1105_MONOMER or MetaCyc_GHIF_1900_MONOMER or MetaCyc_GHIF_3326_MONOMER.
- H2O + trans-dodec-2-enoyl-CoA(4-) <-> (S)-3-hydroxylauroyl-CoA in the intracellular. (S)-3-Hydroxydodecanoyl-CoA hydro-lyase (EC 4.2.1.17, 4.2.1.74), encoded by Arth_0421 or Arth_0423.
- H2O + trans-tetradec-2-enoyl-CoA <-> (S)-3-hydroxytetradecanoyl-CoA in the intracellular. (S)-3-Hydroxytetradecanoyl-CoA hydro-lyase (EC 4.2.1.17, 4.2.1.74), encoded by Arth_0421 or Arth_0423.
- H2O + (E)-hexadec-2-enoyl-CoA <-> (S)-3-hydroxypalmitoyl-CoA in the intracellular. (S)-3-Hydroxyhexadecanoyl-CoA hydro-lyase (EC 4.2.1.17, 4.2.1.74), encoded by Arth_0421 or Arth_0423.

Genes: Arth_0489, Arth_1160, Arth_2110, Arth_2144, Arth_2986, Arth_3268, Arth_4073, Arth_1655, Arth_0421, Arth_0423, MetaCyc_GHIF_1105_MONOMER, MetaCyc_GHIF_1900_MONOMER, MetaCyc_GHIF_3326_MONOMER, Arth_2417, Arth_1547, Arth_3583, Arth_2142